Cardiolipin Biosynthesis CL(12:0/a-15:0/i-21:0/23:0) (SMP0192373)

Organism: Homo sapiens
Category: Metabolite Pathway / Metabolic

Summary
Cardiolipin (CL) is an important component of the inner mitochondrial membrane where it constitutes about 20% of the total lipid composition. It is essential for the optimal function of numerous enzymes that are involved in mitochondrial energy metabolism (Wikipedia). Cardiolipin biosynthesis occurs mainly in the mitochondria, but there also exists an alternative synthesis route for CDP-diacylglycerol that takes place in the endoplasmic reticulum. This second route may supplement this pathway. All membrane-localized enzymes are coloured dark green in the image. First, dihydroxyacetone phosphate (or glycerone phosphate) from glycolysis is used by the cytosolic enzyme glycerol-3-phosphate dehydrogenase [NAD(+)] to synthesize sn-glycerol 3-phosphate. Second, the mitochondrial outer membrane enzyme glycerol-3-phosphate acyltransferase esterifies an acyl-group to the sn-1 position of sn-glycerol 3-phosphate to form 1-acyl-sn-glycerol 3-phosphate (lysophosphatidic acid or LPA). Third, the enzyme 1-acyl-sn-glycerol-3-phosphate acyltransferase converts LPA into phosphatidic acid (PA or 1,2-diacyl-sn-glycerol 3-phosphate) by esterifying an acyl-group to the sn-2 position of the glycerol backbone. PA is then transferred to the inner mitochondrial membrane to continue cardiolipin synthesis. Fourth, magnesium-dependent phosphatidate cytidylyltransferase catalyzes the conversion of PA into CDP-diacylglycerol. Fifth, CDP-diacylglycerol--glycerol-3-phosphate 3-phosphatidyltransferase synthesizes phosphatidylglycerophosphate (PGP). Sixth, phosphatidylglycerophosphatase and protein-tyrosine phosphatase dephosphorylates PGP to form phosphatidylglycerol (PG). Last, cardiolipin synthase catalyzes the synthesis of cardiolipin by transferring a phosphatidyl group from a second CDP-diacylglycerol to PG. It requires a divalent metal cation cofactor.

References
PMID 16678169, PMID 21173190, PMID 22409430, PMID 18238778, PMID 24549054, PMID 7772607, PMID 14702039, PMID 17974005